Lysine degradation in Francisella tularensis subsp. holarctica (strain FTNF002-00 / FTA)
Subsystem of Path2Models BMID000000141737, a genome-scale metabolic model of Francisella tularensis subsp. holarctica (strain FTNF002-00 / FTA). It holds 6 reactions and 6 genes.
The model assigns no subsystems; reactions are grouped by the KEGG pathway of their KEGG reaction, so a group may be only a fragment of its pathway. Arrows are two-way because the pipeline did not curate directions.

1. 2-Oxoadipate:lipoamde 2-oxidoreductase(decarboxylating and acceptor-succinylating), EC 1.2.4.2
   2 H(+) + 2-oxoadipate(2-) + Enzyme N6-(lipoyl)lysine ⇌ CO(2) + [Dihydrolipoyllysine-residue succinyltransferase] S-glutaryldihydrolipoyllysine  (intracellular)
   Genes: FTA_1890

2. Glutaryl-CoA:dihydrolipoamide S-succinyltransferase, EC 2.3.1.61
   dihydrolipoylprotein + glutaryl-CoA(5-) ⇌ CoA + [Dihydrolipoyllysine-residue succinyltransferase] S-glutaryldihydrolipoyllysine  (intracellular)
   Genes: FTA_1889

3. L-lysine carboxy-lyase (cadaverine-forming), EC 4.1.1.18
   H(+) + L-lysinium(1+) ⇌ CO(2) + cadaverine  (intracellular)
   Genes: FTA_0502

4. (S)-3-Hydroxybutanoyl-CoA:NAD+ oxidoreductase, EC 1.1.1.157, 1.1.1.211, 1.1.1.35
   H(+) + NADH(2-) + acetoacetyl-CoA(4-) ⇌ (S)-3-hydroxybutanoyl-CoA(4-) + NAD(+)  (intracellular)
   Genes: FTA_0618

5. 4-Trimethylammoniobutanal:NAD+ 1-oxidoreductase, EC 1.2.1.3, 1.2.1.47
   H2O + NAD(+) + 4-trimethylammoniobutanal ⇌ 2 H(+) + NADH(2-) + 4-(trimethylammonio)butanoate  (intracellular)
   Genes: FTA_1064

6. Butanoyl-CoA:(acceptor) 2,3-oxidoreductase, EC 1.3.1.44, 1.3.8.1, 1.3.99.2
   H(+) + NADH(2-) + crotonoyl-CoA(4-) ⇌ butanoyl-CoA + NAD(+)  (intracellular)
   Genes: FTA_0619

Genes: FTA_0618, FTA_1890, FTA_0502, FTA_1064, FTA_1889, FTA_0619